Cardiolipin Biosynthesis CL(18:1(11Z)/16:1(9Z)/18:2(9Z,12Z)/18:2(9Z,12Z)) (SMP0069938, PW070952)

Organism: Mus musculus
Category: Metabolite Pathway / Metabolic
Propagated by homology from SMP0028479

Description
Cardiolipin (CL) is an important component of the inner mitochondrial membrane where it constitutes about 20% of the total lipid composition. It is essential for the optimal function of numerous enzymes that are involved in mitochondrial energy metabolism (Wikipedia). Cardiolipin biosynthesis occurs mainly in the mitochondria, but there also exists an alternative synthesis route for CDP-diacylglycerol that takes place in the endoplasmic reticulum. This second route may supplement this pathway. All membrane-localized enzymes are coloured dark green in the image. First, dihydroxyacetone phosphate (or glycerone phosphate) from glycolysis is used by the cytosolic enzyme glycerol-3-phosphate dehydrogenase [NAD(+)] to synthesize sn-glycerol 3-phosphate. Second, the mitochondrial outer membrane enzyme glycerol-3-phosphate acyltransferase esterifies an acyl-group to the sn-1 position of sn-glycerol 3-phosphate to form 1-acyl-sn-glycerol 3-phosphate (lysophosphatidic acid or LPA). Third, the enzyme 1-acyl-sn-glycerol-3-phosphate acyltransferase converts LPA into phosphatidic acid (PA or 1,2-diacyl-sn-glycerol 3-phosphate) by esterifying an acyl-group to the sn-2 position of the glycerol backbone. PA is then transferred to the inner mitochondrial membrane to continue cardiolipin synthesis. Fourth, magnesium-dependent phosphatidate cytidylyltransferase catalyzes the conversion of PA into CDP-diacylglycerol. Fifth, CDP-diacylglycerol--glycerol-3-phosphate 3-phosphatidyltransferase synthesizes phosphatidylglycerophosphate (PGP). Sixth, phosphatidylglycerophosphatase and protein-tyrosine phosphatase dephosphorylates PGP to form phosphatidylglycerol (PG). Last, cardiolipin synthase catalyzes the synthesis of cardiolipin by transferring a phosphatidyl group from a second CDP-diacylglycerol to PG. It requires a divalent metal cation cofactor.

Proteins
Glycerol-3-phosphate acyltransferase 1, mitochondrial (Gpam, Q61586); Phosphatidylglycerophosphatase and protein-tyrosine phosphatase 1 (Ptpmt1, Q66GT5); CDP-diacylglycerol--glycerol-3-phosphate 3-phosphatidyltransferase, mitochondrial (Pgs1, Q8BHF7); Phosphatidate cytidylyltransferase 2 (Cds2, Q99L43); 1-acyl-sn-glycerol-3-phosphate acyltransferase epsilon (Agpat5, Q9D1E8); Cardiolipin synthase (CMP-forming) (Crls1, Q80ZM8); Glycerol-3-phosphate dehydrogenase [NAD(+)], cytoplasmic (Gpd1, P13707)

Metabolites
CDP-DG(18:1(11Z)/16:1(9Z)); CDP-DG(18:2(9Z,12Z)/18:2(9Z,12Z)); CL(18:1(11Z)/16:1(9Z)/18:2(9Z,12Z)/18:2(9Z,12Z)); Coenzyme A; Cytidine monophosphate; Cytidine triphosphate; Dihydroxyacetone phosphate; Glycerol 3-phosphate; Hydrogen Ion; LPA(18:1(11Z)/0:0); NAD; NADH; PA(18:1(11Z)/16:1(9Z)); PG(18:1(11Z)/16:1(9Z)); PGP(18:1(11Z)/16:1(9Z)); Palmitoleyl-CoA; Phosphate; Pyrophosphate; Water; cis-Vaccenoyl-CoA

Reactions and transport
1. NADH + Dihydroxyacetone phosphate + Hydrogen Ion => NAD + Glycerol 3-phosphate; catalysed by Glycerol-3-phosphate dehydrogenase [NAD(+)], cytoplasmic (Gpd1)
2. Glycerol 3-phosphate + cis-Vaccenoyl-CoA => Coenzyme A + LPA(18:1(11Z)/0:0); catalysed by Glycerol-3-phosphate acyltransferase 1, mitochondrial (Gpam)
3. Palmitoleyl-CoA + LPA(18:1(11Z)/0:0) => Coenzyme A + PA(18:1(11Z)/16:1(9Z)); catalysed by 1-acyl-sn-glycerol-3-phosphate acyltransferase epsilon (Agpat5)
4. Transport: PA(18:1(11Z)/16:1(9Z)) [Mitochondrial Outer Membrane] => PA(18:1(11Z)/16:1(9Z)) [Mitochondrial Inner Membrane]
5. Cytidine triphosphate + PA(18:1(11Z)/16:1(9Z)) => CDP-DG(18:1(11Z)/16:1(9Z)) + Pyrophosphate; catalysed by Phosphatidate cytidylyltransferase 2 (Cds2); EC 2.7.7.41
6. CDP-DG(18:1(11Z)/16:1(9Z)) + Glycerol 3-phosphate => Cytidine monophosphate + PGP(18:1(11Z)/16:1(9Z)); catalysed by CDP-diacylglycerol--glycerol-3-phosphate 3-phosphatidyltransferase, mitochondrial (Pgs1); EC 2.7.8.5
7. Water + PGP(18:1(11Z)/16:1(9Z)) => PG(18:1(11Z)/16:1(9Z)) + Phosphate; catalysed by Phosphatidylglycerophosphatase and protein-tyrosine phosphatase 1 (Ptpmt1)
8. PG(18:1(11Z)/16:1(9Z)) + CDP-DG(18:2(9Z,12Z)/18:2(9Z,12Z)) => Cytidine monophosphate + CL(18:1(11Z)/16:1(9Z)/18:2(9Z,12Z)/18:2(9Z,12Z)); catalysed by Cardiolipin synthase (CMP-forming) (Crls1)

Linked pathways
Glycolysis via Dihydroxyacetone phosphate

References
PMID 22409430